Pathway: Metabolic pathways - Helcococcus ovis (part 1 of 3)
KEGG pathway hov01100
Organism: Helcococcus ovis (Prokaryotes > Bacteria > other Bacillota > Helcococcus)
Projected from a reference pathway through KEGG orthologs, so not all of it need apply to this organism.
Class: Pathway map

[Glycolysis (Embden-Meyerhof pathway), glucose => pyruvate (module M00001, complete in this genome)]
Step 1: alpha-D-Glucose <=> alpha-D-Glucose 6-phosphate. ATP + alpha-D-Glucose <=> ADP + alpha-D-Glucose 6-phosphate (R01786, EC 2.7.1.2). Catalysed by glucokinase: EQF90_002865, EQF90_005865.
Step 2: alpha-D-Glucose 6-phosphate <=> D-Fructose 6-phosphate (R13199, EC 5.3.1.9). Catalysed by glucose-6-phosphate isomerase: EQF90_000975.
Step 3: D-Fructose 6-phosphate <=> D-Fructose 1,6-bisphosphate. ATP + D-Fructose 6-phosphate <=> ADP + D-Fructose 1,6-bisphosphate (R00756, EC 2.7.1.11). Catalysed by 6-phosphofructokinase 1: pfkA (EQF90_001965); ATP-dependent phosphofructokinase / diphosphate-dependent phosphofructokinase: EQF90_005990.
Step 4: D-Fructose 1,6-bisphosphate <=> Glycerone phosphate + D-Glyceraldehyde 3-phosphate (R01068, EC 4.1.2.13). Catalysed by fructose-bisphosphate aldolase, class II: fba (EQF90_001585).
Step 5: Glycerone phosphate <=> D-Glyceraldehyde 3-phosphate. D-Glyceraldehyde 3-phosphate <=> Glycerone phosphate (R01015, EC 5.3.1.1). Catalysed by triosephosphate isomerase (TIM): tpiA (EQF90_005120), EQF90_005250.
Step 6: D-Glyceraldehyde 3-phosphate <=> 3-Phospho-D-glyceroyl phosphate. D-Glyceraldehyde 3-phosphate + Orthophosphate + NAD+ <=> 3-Phospho-D-glyceroyl phosphate + NADH + H+ (R01061, EC 1.2.1.12). Catalysed by glyceraldehyde 3-phosphate dehydrogenase (phosphorylating): gap (EQF90_005110).
Step 7: 3-Phospho-D-glyceroyl phosphate <=> 3-Phospho-D-glycerate. ATP + 3-Phospho-D-glycerate <=> ADP + 3-Phospho-D-glyceroyl phosphate (R01512, EC 2.7.2.3). Catalysed by phosphoglycerate kinase: EQF90_005125.
Step 8: 3-Phospho-D-glycerate <=> 2-Phospho-D-glycerate. 2-Phospho-D-glycerate <=> 3-Phospho-D-glycerate (R01518, EC 5.4.2.11). Catalysed by 2,3-bisphosphoglycerate-dependent phosphoglycerate mutase: EQF90_003695, EQF90_003700, gpmA (EQF90_004310).
Step 9: 2-Phospho-D-glycerate <=> Phosphoenolpyruvate. 2-Phospho-D-glycerate <=> Phosphoenolpyruvate + H2O (R00658, EC 4.2.1.11). Catalysed by enolase 1/2/3: eno (EQF90_005115).
Step 10: Phosphoenolpyruvate <=> Pyruvate. ATP + Pyruvate <=> ADP + Phosphoenolpyruvate (R00200, EC 2.7.1.40). Catalysed by pyruvate kinase: pyk (EQF90_001970).

[UDP-MurNAc biosynthesis, Fru-6P => UDP-MurNAc (module M00995, complete in this genome)]
Step 1: D-Fructose 6-phosphate <=> D-Glucosamine 6-phosphate. L-Glutamine + D-Fructose 6-phosphate <=> L-Glutamate + D-Glucosamine 6-phosphate (R00768, EC 2.6.1.16). Catalysed by glutamine---fructose-6-phosphate transaminase (isomerizing): glmS (EQF90_000245).
Step 2: D-Glucosamine 6-phosphate <=> alpha-D-Glucosamine 1-phosphate. alpha-D-Glucosamine 1-phosphate <=> D-Glucosamine 6-phosphate (R02060, EC 5.4.2.10). Catalysed by phosphoglucosamine mutase: glmM (EQF90_000280).
Step 3: alpha-D-Glucosamine 1-phosphate <=> N-Acetyl-alpha-D-glucosamine 1-phosphate. Acetyl-CoA + alpha-D-Glucosamine 1-phosphate <=> CoA + N-Acetyl-alpha-D-glucosamine 1-phosphate (R05332, EC 2.3.1.157). Catalysed by bifunctional UDP-N-acetylglucosamine pyrophosphorylase / glucosamine-1-phosphate N-acetyltransferase: glmU (EQF90_002485).
Step 4: N-Acetyl-alpha-D-glucosamine 1-phosphate <=> UDP-N-acetyl-alpha-D-glucosamine. UTP + N-Acetyl-alpha-D-glucosamine 1-phosphate <=> Diphosphate + UDP-N-acetyl-alpha-D-glucosamine (R00416, EC 2.7.7.23). Catalysed by bifunctional UDP-N-acetylglucosamine pyrophosphorylase / glucosamine-1-phosphate N-acetyltransferase: glmU.
Step 5: UDP-N-acetyl-alpha-D-glucosamine <=> UDP-N-acetyl-3-(1-carboxyvinyl)-D-glucosamine. Phosphoenolpyruvate + UDP-N-acetyl-alpha-D-glucosamine <=> UDP-N-acetyl-3-(1-carboxyvinyl)-D-glucosamine + Orthophosphate (R00660, EC 2.5.1.7). Catalysed by UDP-N-acetylglucosamine 1-carboxyvinyltransferase: murA (EQF90_007490).
Step 6: UDP-N-acetyl-3-(1-carboxyvinyl)-D-glucosamine <=> UDP-N-acetylmuramate. UDP-N-acetylmuramate + NAD+ <=> UDP-N-acetyl-3-(1-carboxyvinyl)-D-glucosamine + NADH + H+ (R03191, EC 1.3.1.98). Catalysed by UDP-N-acetylmuramate dehydrogenase: murB (EQF90_000700). Alternatively: UDP-N-acetylmuramate + NADP+ <=> UDP-N-acetyl-3-(1-carboxyvinyl)-D-glucosamine + NADPH + H+ (R03192, EC 1.3.1.98). Catalysed by UDP-N-acetylmuramate dehydrogenase: murB.

[Pentose phosphate pathway, non-oxidative phase, fructose-6P => ribose-5P (module M00007, complete in this genome)]
Step 1: D-Fructose 6-phosphate + D-Glyceraldehyde 3-phosphate <=> D-Erythrose 4-phosphate + D-Xylulose 5-phosphate (R01067, EC 2.2.1.1). Catalysed by transketolase: tkt (EQF90_002170), tkt (EQF90_008100).
Step 2: D-Erythrose 4-phosphate + D-Fructose 6-phosphate <=> Sedoheptulose 7-phosphate + D-Glyceraldehyde 3-phosphate. Sedoheptulose 7-phosphate + D-Glyceraldehyde 3-phosphate <=> D-Erythrose 4-phosphate + D-Fructose 6-phosphate (R08575, EC 2.2.1.2). Catalysed by transaldolase: EQF90_001845, fsa (EQF90_002165), fsa (EQF90_008105).
Step 3: Sedoheptulose 7-phosphate + D-Glyceraldehyde 3-phosphate <=> D-Ribose 5-phosphate + D-Xylulose 5-phosphate (R01641, EC 2.2.1.1). Catalysed by transketolase: tkt.
Step 4: D-Xylulose 5-phosphate <=> D-Ribulose 5-phosphate. D-Ribulose 5-phosphate <=> D-Xylulose 5-phosphate (R01529, EC 5.1.3.1). Catalysed by ribulose-phosphate 3-epimerase: rpe (EQF90_003615).
Step 5: D-Ribulose 5-phosphate <=> D-Ribose 5-phosphate. D-Ribose 5-phosphate <=> D-Ribulose 5-phosphate (R01056, EC 5.3.1.6). Catalysed by ribose 5-phosphate isomerase B: rpiB (EQF90_000155).

[Coenzyme A biosynthesis, pantothenate => CoA (module M00120, complete in this genome)]
Step 1: Pantothenate <=> D-4'-Phosphopantothenate. ATP + Pantothenate <=> ADP + D-4'-Phosphopantothenate (R03018, EC 2.7.1.33). Catalysed by type III pantothenate kinase: EQF90_003095.
Step 2: D-4'-Phosphopantothenate <=> (R)-4'-Phosphopantothenoyl-L-cysteine. CTP + D-4'-Phosphopantothenate + L-Cysteine <=> CMP + Diphosphate + (R)-4'-Phosphopantothenoyl-L-cysteine (R04231, EC 6.3.2.5). Catalysed by phosphopantothenoylcysteine decarboxylase / phosphopantothenate---cysteine ligase: coaBC (EQF90_003565).
Step 3: (R)-4'-Phosphopantothenoyl-L-cysteine <=> Pantetheine 4'-phosphate. (R)-4'-Phosphopantothenoyl-L-cysteine <=> Pantetheine 4'-phosphate + CO2 (R03269, EC 4.1.1.36). Catalysed by phosphopantothenoylcysteine decarboxylase / phosphopantothenate---cysteine ligase: coaBC.
Step 4: Pantetheine 4'-phosphate <=> Dephospho-CoA. ATP + Pantetheine 4'-phosphate <=> Diphosphate + Dephospho-CoA (R03035, EC 2.7.7.3). Catalysed by pantetheine-phosphate adenylyltransferase: coaD (EQF90_003360).
Step 5: Dephospho-CoA <=> CoA. ATP + Dephospho-CoA <=> ADP + CoA (R00130, EC 2.7.1.24). Catalysed by dephospho-CoA kinase: coaE (EQF90_002650).

[C1-unit interconversion, prokaryotes (module M00140, complete in this genome)]
Step 1: Tetrahydrofolate <=> 5,10-Methylenetetrahydrofolate. 5,10-Methylenetetrahydrofolate + Glycine + H2O <=> Tetrahydrofolate + L-Serine (R00945, EC 2.1.2.1). Catalysed by glycine hydroxymethyltransferase: EQF90_003805.
Step 2: 5,10-Methylenetetrahydrofolate <=> 5,10-Methenyltetrahydrofolate. 5,10-Methylenetetrahydrofolate + NADP+ <=> 5,10-Methenyltetrahydrofolate + NADPH (R01220, EC 1.5.1.5). Catalysed by methylenetetrahydrofolate dehydrogenase (NADP+) / methenyltetrahydrofolate cyclohydrolase: EQF90_002390.
Step 3: 5,10-Methenyltetrahydrofolate <=> 10-Formyltetrahydrofolate. 5,10-Methenyltetrahydrofolate + H2O <=> 10-Formyltetrahydrofolate + H+ (R01655, EC 3.5.4.9). Catalysed by methylenetetrahydrofolate dehydrogenase (NADP+) / methenyltetrahydrofolate cyclohydrolase: EQF90_002390; methenyltetrahydrofolate cyclohydrolase: EQF90_003020.
Step 4: 10-Formyltetrahydrofolate <=> Tetrahydrofolate. Tetrahydrofolate + Formate + ATP <=> ADP + Orthophosphate + 10-Formyltetrahydrofolate (R00943, EC 6.3.4.3). Catalysed by formate--tetrahydrofolate ligase: EQF90_002590.

[Galactose degradation, Leloir pathway, galactose => alpha-D-glucose-1P (module M00632, complete in this genome)]
Step 1: D-Galactose <=> alpha-D-Galactose (R10619, EC 5.1.3.3). Catalysed by aldose 1-epimerase: EQF90_005590.
Step 2: alpha-D-Galactose <=> alpha-D-Galactose 1-phosphate. ATP + alpha-D-Galactose <=> ADP + alpha-D-Galactose 1-phosphate (R01092, EC 2.7.1.6). Catalysed by galactokinase: EQF90_006940.
Step 3: alpha-D-Galactose 1-phosphate + UDP-glucose <=> UDP-alpha-D-galactose + D-Glucose 1-phosphate. UDP-glucose + alpha-D-Galactose 1-phosphate <=> D-Glucose 1-phosphate + UDP-alpha-D-galactose (R00955, EC 2.7.7.12). Catalysed by UDPglucose--hexose-1-phosphate uridylyltransferase: galT (EQF90_006935).
Step 4: UDP-alpha-D-galactose <=> UDP-glucose. UDP-glucose <=> UDP-alpha-D-galactose (R00291, EC 5.1.3.2). Catalysed by UDP-glucose 4-epimerase: galE (EQF90_001365).

[Glycogen biosynthesis, glucose-1P => glycogen/starch (module M00854, complete in this genome)]
Step 1: D-Glucose 1-phosphate <=> UDP-glucose. UTP + D-Glucose 1-phosphate <=> Diphosphate + UDP-glucose (R00289, EC 2.7.7.9). Catalysed by UTP--glucose-1-phosphate uridylyltransferase: galU (EQF90_007355).
Step 2: UDP-glucose <=> Amylose. Reaction R00292. No gene is listed for this step.
Step 3: From the substrate of step 1: D-Glucose 1-phosphate <=> ADP-glucose. ATP + D-Glucose 1-phosphate <=> Diphosphate + ADP-glucose (R00948, EC 2.7.7.27). Catalysed by glucose-1-phosphate adenylyltransferase: glgD (EQF90_004235), EQF90_004240.
Step 4: ADP-glucose <=> Amylose. ADP-glucose + Amylose <=> ADP + Amylose (R02421, EC 2.4.1.21). Catalysed by starch synthase: glgA (EQF90_004230).
Step 5: Amylose <=> Starch (R02110, EC 2.4.1.18). Catalysed by 1,4-alpha-glucan branching enzyme: EQF90_000250, glgB (EQF90_004245).

[C10-C20 isoprenoid biosynthesis, bacteria (module M00364, complete in this genome)]
Step 1: Dimethylallyl diphosphate + Isopentenyl diphosphate <=> Geranyl diphosphate. Dimethylallyl diphosphate + Isopentenyl diphosphate <=> Diphosphate + Geranyl diphosphate (R01658, EC 2.5.1.1). Catalysed by geranylgeranyl diphosphate synthase, type II: EQF90_003905.
Step 2: Geranyl diphosphate + Isopentenyl diphosphate <=> trans,trans-Farnesyl diphosphate. Geranyl diphosphate + Isopentenyl diphosphate <=> Diphosphate + trans,trans-Farnesyl diphosphate (R02003, EC 2.5.1.10). Catalysed by geranylgeranyl diphosphate synthase, type II: EQF90_003905.
Step 3: trans,trans-Farnesyl diphosphate + Isopentenyl diphosphate <=> Geranylgeranyl diphosphate. trans,trans-Farnesyl diphosphate + Isopentenyl diphosphate <=> Diphosphate + Geranylgeranyl diphosphate (R02061, EC 2.5.1.29). Catalysed by geranylgeranyl diphosphate synthase, type II: EQF90_003905.

[Phosphate acetyltransferase-acetate kinase pathway, acetyl-CoA => acetate (module M00579, complete in this genome)]
Step 1: Acetyl-CoA <=> Acetyl phosphate. Acetyl-CoA + Orthophosphate <=> CoA + Acetyl phosphate (R00230, EC 2.3.1.8). Catalysed by phosphate acetyltransferase: pta (EQF90_008200).
Step 2: Acetyl phosphate <=> Acetate. ATP + Acetate <=> ADP + Acetyl phosphate (R00315, EC 2.7.2.1). Catalysed by acetate kinase: EQF90_003385.

[De novo purine biosynthesis, PRPP + glutamine => IMP (module M00048, partly present)]
Step 1: 5-Phospho-alpha-D-ribose 1-diphosphate + L-Glutamine <=> 5-Phosphoribosylamine. 5-Phosphoribosylamine + Diphosphate + L-Glutamate <=> L-Glutamine + 5-Phospho-alpha-D-ribose 1-diphosphate + H2O (R01072, EC 2.4.2.14). Catalysed by amidophosphoribosyltransferase: purF (EQF90_002565).
Step 2: 5-Phosphoribosylamine <=> 5'-Phosphoribosylglycinamide. ATP + 5-Phosphoribosylamine + Glycine <=> ADP + Orthophosphate + 5'-Phosphoribosylglycinamide (R04144, EC 6.3.4.13). Catalysed by phosphoribosylamine---glycine ligase: purD (EQF90_002585).
Step 3: 5'-Phosphoribosylglycinamide <=> 5'-Phosphoribosyl-N-formylglycinamide. 10-Formyltetrahydrofolate + 5'-Phosphoribosylglycinamide <=> Tetrahydrofolate + 5'-Phosphoribosyl-N-formylglycinamide (R04325, EC 2.1.2.2). Catalysed by phosphoribosylglycinamide formyltransferase 1: purN (EQF90_002575).
Step 4: 5'-Phosphoribosyl-N-formylglycinamide <=> 2-(Formamido)-N1-(5'-phosphoribosyl)acetamidine. ATP + 5'-Phosphoribosyl-N-formylglycinamide + L-Glutamine + H2O <=> ADP + Orthophosphate + 2-(Formamido)-N1-(5'-phosphoribosyl)acetamidine + L-Glutamate (R04463, EC 6.3.5.3). Catalysed by phosphoribosylformylglycinamidine synthase: EQF90_002560.
Step 5: 2-(Formamido)-N1-(5'-phosphoribosyl)acetamidine <=> Aminoimidazole ribotide. ATP + 2-(Formamido)-N1-(5'-phosphoribosyl)acetamidine <=> ADP + Orthophosphate + Aminoimidazole ribotide (R04208, EC 6.3.3.1). Catalysed by phosphoribosylformylglycinamidine cyclo-ligase: purM (EQF90_002570).
Step 6: Aminoimidazole ribotide <=> 5-Carboxyamino-1-(5-phospho-D-ribosyl)imidazole. ATP + Aminoimidazole ribotide + HCO3- <=> ADP + Orthophosphate + 5-Carboxyamino-1-(5-phospho-D-ribosyl)imidazole (R07404, EC 6.3.4.18). Catalysed by 5-(carboxyamino)imidazole ribonucleotide synthase: EQF90_002555.
Step 7: 5-Carboxyamino-1-(5-phospho-D-ribosyl)imidazole <=> 1-(5-Phospho-D-ribosyl)-5-amino-4-imidazolecarboxylate (R07405, EC 5.4.99.18). Catalysed by 5-(carboxyamino)imidazole ribonucleotide mutase: purE (EQF90_002550).
Step 8: 1-(5-Phospho-D-ribosyl)-5-amino-4-imidazolecarboxylate <=> 1-(5'-Phosphoribosyl)-5-amino-4-(N-succinocarboxamide)-imidazole. ATP + 1-(5-Phospho-D-ribosyl)-5-amino-4-imidazolecarboxylate + L-Aspartate <=> ADP + Orthophosphate + 1-(5'-Phosphoribosyl)-5-amino-4-(N-succinocarboxamide)-imidazole (R04591, EC 6.3.2.6). Catalysed by phosphoribosylaminoimidazole-succinocarboxamide synthase: EQF90_002545.
Step 9: 1-(5'-Phosphoribosyl)-5-amino-4-(N-succinocarboxamide)-imidazole <=> 1-(5'-Phosphoribosyl)-5-amino-4-imidazolecarboxamide. Reaction R04559. No gene is listed for this step.
Step 10: 1-(5'-Phosphoribosyl)-5-amino-4-imidazolecarboxamide <=> 1-(5'-Phosphoribosyl)-5-formamido-4-imidazolecarboxamide. 10-Formyltetrahydrofolate + 1-(5'-Phosphoribosyl)-5-amino-4-imidazolecarboxamide <=> Tetrahydrofolate + 1-(5'-Phosphoribosyl)-5-formamido-4-imidazolecarboxamide (R04560, EC 2.1.2.3). Catalysed by phosphoribosylaminoimidazolecarboxamide formyltransferase / IMP cyclohydrolase: purH (EQF90_002580).
Step 11: 1-(5'-Phosphoribosyl)-5-formamido-4-imidazolecarboxamide <=> IMP. IMP + H2O <=> 1-(5'-Phosphoribosyl)-5-formamido-4-imidazolecarboxamide (R01127, EC 3.5.4.10). Catalysed by phosphoribosylaminoimidazolecarboxamide formyltransferase / IMP cyclohydrolase: purH.

[De novo pyrimidine biosynthesis, glutamine (+ PRPP) => UMP (module M00051, partly present)]
Step 1: L-Glutamine <=> Carbamoyl phosphate. 2 ATP + L-Glutamine + HCO3- + H2O <=> 2 ADP + Orthophosphate + L-Glutamate + Carbamoyl phosphate (R00575, EC 6.3.5.5). Catalysed by carbamoyl-phosphate synthase large subunit: carB (EQF90_002020); carbamoyl-phosphate synthase small subunit: EQF90_002015.
Step 2: Carbamoyl phosphate <=> N-Carbamoyl-L-aspartate. Carbamoyl phosphate + L-Aspartate <=> Orthophosphate + N-Carbamoyl-L-aspartate (R01397, EC 2.1.3.2). Catalysed by aspartate carbamoyltransferase catalytic subunit: EQF90_002005.
Step 3: N-Carbamoyl-L-aspartate <=> (S)-Dihydroorotate. (S)-Dihydroorotate + H2O <=> N-Carbamoyl-L-aspartate (R01993, EC 3.5.2.3). Catalysed by dihydroorotase: EQF90_002010.
Step 4: (S)-Dihydroorotate <=> Orotate. (S)-Dihydroorotate + NAD+ <=> Orotate + H+ + NADH (R01869, EC 1.3.1.14). Catalysed by dihydroorotate dehydrogenase electron transfer subunit: EQF90_002025; dihydroorotate dehydrogenase (NAD+) catalytic subunit: EQF90_002030.
Step 5: Orotate + 5-Phospho-alpha-D-ribose 1-diphosphate <=> Orotidine 5'-phosphate. Orotidine 5'-phosphate + Diphosphate <=> Orotate + 5-Phospho-alpha-D-ribose 1-diphosphate (R01870, EC 2.4.2.10). Catalysed by orotate phosphoribosyltransferase: pyrE (EQF90_002040).
Step 6: Orotidine 5'-phosphate <=> UMP. Orotidine 5'-phosphate <=> UMP + CO2 (R00965, EC 4.1.1.23). Catalysed by orotidine-5'-phosphate decarboxylase: pyrF (EQF90_002035).

[C5 isoprenoid biosynthesis, mevalonate pathway (module M00095, partly present)]
Step 1: Acetyl-CoA <=> Acetoacetyl-CoA. 2 Acetyl-CoA <=> CoA + Acetoacetyl-CoA (R00238, EC 2.3.1.9). Catalysed by acetyl-CoA C-acetyltransferase: EQF90_008150.
Step 2: Acetoacetyl-CoA + Acetyl-CoA <=> (S)-3-Hydroxy-3-methylglutaryl-CoA. (S)-3-Hydroxy-3-methylglutaryl-CoA + CoA <=> Acetyl-CoA + H2O + Acetoacetyl-CoA (R01978, EC 2.3.3.10). Catalysed by hydroxymethylglutaryl-CoA synthase: EQF90_008140.
Step 3: (S)-3-Hydroxy-3-methylglutaryl-CoA <=> (R)-Mevalonate. Reaction R02082. No gene is listed for this step.
Step 4: (R)-Mevalonate <=> (R)-5-Phosphomevalonate. ATP + (R)-Mevalonate <=> ADP + (R)-5-Phosphomevalonate (R02245, EC 2.7.1.36). Catalysed by mevalonate kinase: mvk (EQF90_006245).
Step 5: (R)-5-Phosphomevalonate <=> (R)-5-Diphosphomevalonate. ATP + (R)-5-Phosphomevalonate <=> ADP + (R)-5-Diphosphomevalonate (R03245, EC 2.7.4.2). Catalysed by phosphomevalonate kinase: EQF90_006235.
Step 6: (R)-5-Diphosphomevalonate <=> Isopentenyl diphosphate. ATP + (R)-5-Diphosphomevalonate <=> ADP + Orthophosphate + Isopentenyl diphosphate + CO2 (R01121, EC 4.1.1.33). Catalysed by diphosphomevalonate decarboxylase: mvaD (EQF90_006240).
Step 7: Isopentenyl diphosphate <=> Dimethylallyl diphosphate (R01123, EC 5.3.3.2). Catalysed by isopentenyl-diphosphate Delta-isomerase: fni (EQF90_001490), fni (EQF90_006230).

[Guanine ribonucleotide biosynthesis, IMP => GDP,GTP (module M00050, partly present)]
Step 1: IMP <=> Xanthosine 5'-phosphate. IMP + NAD+ + H2O <=> Xanthosine 5'-phosphate + NADH + H+ (R01130, EC 1.1.1.205). Catalysed by IMP dehydrogenase: EQF90_002530.
Step 2: Xanthosine 5'-phosphate <=> GMP. ATP + Xanthosine 5'-phosphate + Ammonia <=> AMP + Diphosphate + GMP (R01230, EC 6.3.5.2). Catalysed by GMP synthase (glutamine-hydrolysing): guaA (EQF90_005105). Alternatively: ATP + Xanthosine 5'-phosphate + L-Glutamine + H2O <=> AMP + Diphosphate + GMP + L-Glutamate (R01231, EC 6.3.5.2). Catalysed by GMP synthase (glutamine-hydrolysing): guaA.
Step 3: GMP <=> GDP. ATP + GMP <=> ADP + GDP (R00332, EC 2.7.4.8). Catalysed by guanylate kinase: gmk (EQF90_003555).
Step 4: GDP <=> GTP. Reaction R00330. No gene is listed for this step.

[Deoxyribonucleotide biosynthesis, ADP/GDP/CDP/UDP => dATP/dGTP/dCTP/dUTP (module M00053, partly present)]
Step 1: ADP <=> dADP. dADP + Thioredoxin disulfide + H2O <=> Thioredoxin + ADP (R02017, EC 1.17.4.1). Catalysed by ribonucleoside-diphosphate reductase alpha chain: nrdE (EQF90_006035); ribonucleoside-diphosphate reductase beta chain: nrdF (EQF90_006040).
Step 2: dADP <=> dATP. Reaction R01137. No gene is listed for this step.
Step 3: New starting compound: GDP <=> dGDP. dGDP + Thioredoxin disulfide + H2O <=> GDP + Thioredoxin (R02019, EC 1.17.4.1). Catalysed by ribonucleoside-diphosphate reductase alpha chain: nrdE; ribonucleoside-diphosphate reductase beta chain: nrdF.
Step 4: dGDP <=> dGTP. Reaction R01857. No gene is listed for this step.
Step 5: New starting compound: CDP <=> dCDP. dCDP + Thioredoxin disulfide + H2O <=> Thioredoxin + CDP (R02024, EC 1.17.4.1). Catalysed by ribonucleoside-diphosphate reductase alpha chain: nrdE; ribonucleoside-diphosphate reductase beta chain: nrdF.
Step 6: dCDP <=> dCTP. Reaction R02326. No gene is listed for this step.
Step 7: New starting compound: UDP <=> dUDP. dUDP + Thioredoxin disulfide + H2O <=> Thioredoxin + UDP (R02018, EC 1.17.4.1). Catalysed by ribonucleoside-diphosphate reductase alpha chain: nrdE; ribonucleoside-diphosphate reductase beta chain: nrdF.
Step 8: dUDP <=> dUTP. Reaction R02331. No gene is listed for this step.

[Ascorbate degradation, ascorbate => D-xylulose-5P (module M00550, partly present)]
Step 1: Ascorbate <=> L-Ascorbate 6-phosphate. Protein N(pi)-phospho-L-histidine + Ascorbate <=> Protein histidine + L-Ascorbate 6-phosphate (R07671, EC 2.7.1.194). Catalysed by ascorbate PTS system EIIA or EIIAB component: EQF90_001795; ascorbate PTS system EIIB component: EQF90_001800, EQF90_001835, EQF90_002140; ascorbate PTS system EIIC component: EQF90_001805, EQF90_001840, EQF90_002135.
Step 2: L-Ascorbate 6-phosphate <=> 3-Dehydro-L-gulonate 6-phosphate. L-Ascorbate 6-phosphate + H2O <=> 3-Dehydro-L-gulonate 6-phosphate (R07677, EC 3.1.1.-). Catalysed by L-ascorbate 6-phosphate lactonase: ulaG (EQF90_002130).
Step 3: 3-Dehydro-L-gulonate 6-phosphate <=> L-Xylulose 5-phosphate. Reaction R07125. No gene is listed for this step.
Step 4: L-Xylulose 5-phosphate <=> L-Ribulose 5-phosphate. L-Ribulose 5-phosphate <=> L-Xylulose 5-phosphate (R03244, EC 5.1.3.22). Catalysed by L-ribulose-5-phosphate 3-epimerase: EQF90_002155.
Step 5: L-Ribulose 5-phosphate <=> D-Xylulose 5-phosphate (R05850, EC 5.1.3.4). Catalysed by L-ribulose-5-phosphate 4-epimerase: EQF90_002160.

[Semi-phosphorylative Entner-Doudoroff pathway, gluconate => glycerate-3P (module M00308, partly present)]
Step 1: D-Gluconic acid <=> 2-Dehydro-3-deoxy-D-gluconate. Reaction R01538. No gene is listed for this step.
Step 2: 2-Dehydro-3-deoxy-D-gluconate <=> 2-Dehydro-3-deoxy-6-phospho-D-gluconate. ATP + 2-Dehydro-3-deoxy-D-gluconate <=> ADP + 2-Dehydro-3-deoxy-6-phospho-D-gluconate (R01541, EC 2.7.1.45). Catalysed by 2-dehydro-3-deoxygluconokinase: EQF90_007630.
Step 3: 2-Dehydro-3-deoxy-6-phospho-D-gluconate <=> D-Glyceraldehyde 3-phosphate + Pyruvate (R05605, EC 4.1.2.14). Catalysed by 2-dehydro-3-deoxyphosphogluconate aldolase / (4S)-4-hydroxy-2-oxoglutarate aldolase: eda (EQF90_007635).
Step 4: D-Glyceraldehyde 3-phosphate <=> 3-Phospho-D-glyceroyl phosphate. Reaction R01061 (gap), as in step 6 of module M00001.
Step 5: 3-Phospho-D-glyceroyl phosphate <=> 3-Phospho-D-glycerate. Reaction R01512 (EQF90_005125), as in step 7 of module M00001.

[Pyrimidine deoxyribonucleotide biosynthesis, UDP => dTTP (module M00938, partly present)]
Step 1: UDP <=> dUDP. Reaction R02018 (nrdE, nrdF), as in step 7 of module M00053.
Step 2: dUDP <=> dUTP. Reaction R02331. No gene is listed for this step.
Step 3: dUTP <=> dUMP. dUTP + H2O <=> dUMP + Diphosphate (R02100, EC 3.6.1.23). Catalysed by dUTP diphosphatase: dut (EQF90_007025).
Step 4: dUMP <=> dTMP. dUMP + 5,10-Methylenetetrahydrofolate <=> Dihydrofolate + dTMP (R02101, EC 2.1.1.45). Catalysed by thymidylate synthase: EQF90_006150.
Step 5: dTMP <=> dTDP. ATP + dTMP <=> ADP + dTDP (R02094, EC 2.7.4.9). Catalysed by dTMP kinase: tmk (EQF90_000255).
Step 6: dTDP <=> dTTP. Reaction R02093. No gene is listed for this step.

[Methionine degradation (module M00035, partly present)]
Step 1: L-Methionine <=> S-Adenosyl-L-methionine. Orthophosphate + Diphosphate + S-Adenosyl-L-methionine <=> ATP + L-Methionine + H2O (R00177, EC 2.5.1.6). Catalysed by S-adenosylmethionine synthetase: metK (EQF90_001925).
Step 2: S-Adenosyl-L-methionine <=> S-Adenosyl-L-homocysteine. S-Adenosyl-L-methionine + DNA cytosine <=> S-Adenosyl-L-homocysteine + 5-Methylcytosine in DNA (R04858, EC 2.1.1.37). Catalysed by DNA (cytosine-5)-methyltransferase 1: dcm (EQF90_005035), EQF90_005050.
Step 3: S-Adenosyl-L-homocysteine <=> L-Homocysteine. Reaction R00192. No gene is listed for this step.
Step 4: L-Serine + L-Homocysteine <=> L-Cystathionine. Reaction R01290. No gene is listed for this step.

[GDP-Man biosynthesis, Fru-6P => GDP-Man (module M01000, partly present)]
Step 1: D-Fructose 6-phosphate <=> D-Mannose 6-phosphate. D-Mannose 6-phosphate <=> D-Fructose 6-phosphate (R00772, EC 5.3.1.8). Catalysed by mannose-6-phosphate isomerase: EQF90_000065.
Step 2: D-Mannose 6-phosphate <=> D-Mannose 1-phosphate (R01818, EC 5.4.2.8). Catalysed by phosphomannomutase: EQF90_004215.
Step 3: D-Mannose 1-phosphate <=> GDP-mannose. Reaction R00885. No gene is listed for this step.

[Further reactions]
3-Oxohexanoyl-CoA <=> Butanoyl-CoA + Acetyl-CoA. Acetyl-CoA + Butanoyl-CoA <=> CoA + 3-Oxohexanoyl-CoA (R01177, EC 2.3.1.9). Catalysed by acetyl-CoA C-acetyltransferase: EQF90_008150.
Acetaldehyde <=> Acetyl-CoA. Acetaldehyde + CoA + NAD+ <=> Acetyl-CoA + NADH + H+ (R00228, EC 1.2.1.10). Catalysed by acetaldehyde dehydrogenase / alcohol dehydrogenase: adhE (EQF90_007135).
Pyruvate <=> Phosphoenolpyruvate. ATP + Pyruvate + Orthophosphate <=> AMP + Phosphoenolpyruvate + Diphosphate (R00206, EC 2.7.9.1). Catalysed by pyruvate, orthophosphate dikinase: ppdK (EQF90_002420).
D-Erythrose 4-phosphate + Glycerone phosphate <=> Sedoheptulose 1,7-bisphosphate. Sedoheptulose 1,7-bisphosphate <=> Glycerone phosphate + D-Erythrose 4-phosphate (R01829, EC 4.1.2.13). Catalysed by fructose-bisphosphate aldolase, class II: fba.
Dihydropteroate <=> Dihydrofolate. ATP + Dihydropteroate + L-Glutamate <=> ADP + Orthophosphate + Dihydrofolate (R02237, EC 6.3.2.12, 6.3.2.17). Catalysed by dihydrofolate synthase / folylpolyglutamate synthase: EQF90_002715.
Dihydrofolate <=> Tetrahydrofolate. Tetrahydrofolate + NAD+ <=> Dihydrofolate + NADH + H+ (R00936, EC 1.5.1.3). Catalysed by dihydrofolate reductase: EQF90_006155.
Dihydrofolate <=> Tetrahydrofolate. Tetrahydrofolate + NADP+ <=> Dihydrofolate + NADPH + H+ (R00939, EC 1.5.1.3). Catalysed by dihydrofolate reductase: EQF90_006155.
5'-Methylthioadenosine <=> 5-Methylthio-D-ribose. 5'-Methylthioadenosine + H2O <=> Adenine + 5-Methylthio-D-ribose (R01401, EC 3.2.2.9). Catalysed by adenosylhomocysteine nucleosidase: EQF90_008195.
5-Methylthio-D-ribose <=> S-Methyl-5-thio-D-ribose 1-phosphate. ATP + 5-Methylthio-D-ribose <=> ADP + S-Methyl-5-thio-D-ribose 1-phosphate (R04143, EC 2.7.1.100). Catalysed by 5-methylthioribose kinase: mtnK (EQF90_001770).
